A KEGG organism pathway
Organism: Duffyella gerundensis (Prokaryotes > Bacteria > Enterobacteria > Duffyella) (part 8 of 9)
Projected from a reference pathway through KEGG orthologs, so not all of it need apply to this organism.

Further reactions
  L-Arabinose <=> L-Ribulose (R01761, EC 5.3.1.4). Catalysed by L-arabinose isomerase: araA (EM595_1730).
  O-Succinyl-L-homoserine <=> 2-Oxobutanoate. O-Succinyl-L-homoserine + H2O <=> 2-Oxobutanoate + Succinate + Ammonia (R00999, EC 2.5.1.48). Catalysed by cystathionine gamma-synthase: metB.
  O-Succinyl-L-homoserine <=> L-Homocysteine. O-Succinyl-L-homoserine + Hydrogen sulfide <=> L-Homocysteine + Succinate (R01288, EC 2.5.1.48). Catalysed by cystathionine gamma-synthase: metB.
  3-Hydroxyanthranilate <=> Cinnavalininate. 2 3-Hydroxyanthranilate + 4 Oxygen <=> Cinnavalininate + 2 Superoxide + 2 Hydrogen peroxide + 2 H+ (R02670, EC 1.11.1.6). Catalysed by catalase: katE (EM595_1649), katA (EM595_2492), katB (EM595_3189), EM595_p0214.
  Nicotinate D-ribonucleotide <=> Nicotinate. Nicotinate D-ribonucleotide + Diphosphate + ADP + Orthophosphate <=> Nicotinate + 5-Phospho-alpha-D-ribose 1-diphosphate + ATP + H2O + H+ (R01724, EC 6.3.4.21). Catalysed by nicotinate phosphoribosyltransferase: pncB (EM595_1310).
  Nicotinate <=> Nicotinamide. Nicotinamide + H2O <=> Nicotinate + Ammonia (R01268, EC 3.5.1.19). Catalysed by nicotinamidase/pyrazinamidase: pncA (EM595_2006).
  Nicotinate D-ribonucleotide <=> Deamino-NAD+. Deamino-NAD+ + H2O <=> AMP + Nicotinate D-ribonucleotide (R03004, EC 3.6.1.22, 3.6.1.9). Catalysed by NAD+ diphosphatase: yjaD (EM595_3243); nucleoside triphosphate diphosphatase: mazG.
  Nicotinate D-ribonucleotide <=> Nicotinate D-ribonucleoside. Nicotinate D-ribonucleotide + H2O <=> Nicotinate D-ribonucleoside + Orthophosphate (R03346, EC 3.1.3.5). Catalysed by 5'-nucleotidase: nagD; 5'/3'-nucleotidase: surE; 5'-nucleotidase / UDP-sugar diphosphatase: ushA.
  Nicotinate D-ribonucleoside <=> Nicotinate. Nicotinate D-ribonucleoside + Orthophosphate <=> Nicotinate + alpha-D-Ribose 1-phosphate + H+ (R02295, EC 2.4.2.1). Catalysed by purine-nucleoside phosphorylase: deoD.
  NAD+ <=> NADP+. ATP + NAD+ <=> ADP + NADP+ (R00104, EC 2.7.1.23). Catalysed by NAD+ kinase: yfjB (EM595_2723).
  NAD+ <=> NADP+. NADPH + NAD+ <=> NADP+ + NADH (R00112, EC 1.6.1.1). Catalysed by NAD(P) transhydrogenase: udhA (EM595_0130).
  NAD+ <=> Nicotinamide. NAD+ + Histone N6-acetyl-L-lysine + H2O <=> Nicotinamide + Histone-L-lysine + O-Acetyl-ADP-ribose + H+ (R10633, EC 2.3.1.286). Catalysed by NAD-dependent protein deacetylase/lipoamidase: cobB (EM595_1468).
  NAD+ <=> Nicotinamide. NAD+ + Protein N6-acetyl-L-lysine + H2O <=> Nicotinamide + Protein lysine + O-Acetyl-ADP-ribose + H+ (R10634, EC 2.3.1.286). Catalysed by NAD-dependent protein deacetylase/lipoamidase: cobB.
  NAD+ <=> NADP+. NADPH + NAD+ + H+ <=> NADP+ + NADH + H+ (R13176, EC 7.1.1.1). Catalysed by proton-translocating NAD(P)+ transhydrogenase subunit alpha: pntA (EM595_1876); proton-translocating NAD(P)+ transhydrogenase subunit beta: pntB (EM595_1875).
  dGDP <=> dGTP. dGTP + Pyruvate <=> dGDP + Phosphoenolpyruvate (R01858, EC 2.7.1.40). Catalysed by pyruvate kinase: pykF, pykA.
  dGDP <=> dGMP. ATP + dGMP <=> ADP + dGDP (R02090, EC 2.7.4.8). Catalysed by guanylate kinase: gmk.
  dCDP <=> dCMP. ATP + dCMP <=> ADP + dCDP (R01665, EC 2.7.4.25). Catalysed by CMP/dCMP kinase: cmk.
  2-(alpha-D-Mannosyl)-3-phosphoglycerate <=> 2-O-(alpha-D-Mannosyl)-D-glycerate. 2-(alpha-D-Mannosyl)-3-phosphoglycerate + H2O <=> 2-O-(alpha-D-Mannosyl)-D-glycerate + Orthophosphate (R05790, EC 3.1.3.70). Catalysed by mannosyl-3-phosphoglycerate phosphatase: yedP (EM595_2251).
  L-Galactonate <=> D-Tagaturonate. L-Galactonate + NAD+ <=> D-Tagaturonate + NADH + H+ (R12146, EC 1.1.1.414). Catalysed by L-galactonate 5-dehydrogenase: yjjN (EM595_0166).
  L-Alanine <=> L-Aspartate. L-Aspartate <=> L-Alanine + CO2 (R00397, EC 4.1.1.12). Catalysed by aspartate 4-decarboxylase: asD.
  L-Alanine <=> D-Alanine (R00401, EC 5.1.1.1). Catalysed by alanine racemase: dadX (EM595_2021).
  Formate <=> CO2. Formate + NAD+ <=> H+ + CO2 + NADH (R00519, EC 1.17.1.9). Catalysed by formate dehydrogenase major subunit: yjgC (EM595_2957).
  Indole <=> L-Tryptophan. L-Serine + Indole <=> L-Tryptophan + H2O (R00674, EC 4.2.1.20). Catalysed by tryptophan synthase alpha chain: trpA; tryptophan synthase beta chain: trpB.
  3-Dehydroshikimate <=> Shikimate. Shikimate + PQQ <=> 3-Dehydroshikimate + PQQH2 (R02415, EC 1.1.5.8). Catalysed by quinate dehydrogenase (quinone): quiA (EM595_2669).
  Pyridoxal phosphate <=> Pyridoxamine phosphate. Pyridoxamine phosphate + H2O + Oxygen <=> Pyridoxal phosphate + Ammonia + Hydrogen peroxide (R00277, EC 1.4.3.5). Catalysed by pyridoxamine 5'-phosphate oxidase: pdxH, EM595_p0350.
  Pyridoxamine phosphate <=> Pyridoxamine. ATP + Pyridoxamine <=> ADP + Pyridoxamine phosphate (R02493, EC 2.7.1.35). Catalysed by pyridoxine kinase: pdxY.
  D-Glucono-1,5-lactone <=> beta-D-Glucose. beta-D-Glucose + NAD+ <=> D-Glucono-1,5-lactone + NADH + H+ (R01520, EC 1.1.1.47). Catalysed by glucose 1-dehydrogenase: EM595_p0136.
  D-Glucono-1,5-lactone <=> beta-D-Glucose. beta-D-Glucose + NADP+ <=> D-Glucono-1,5-lactone + NADPH + H+ (R01521, EC 1.1.1.47). Catalysed by glucose 1-dehydrogenase: EM595_p0136.
  D-Glucono-1,5-lactone <=> D-Glucose. D-Glucose + Ubiquinone <=> D-Glucono-1,5-lactone + Ubiquinol (R06620, EC 1.1.5.2). Catalysed by quinoprotein glucose dehydrogenase: gcd1 (EM595_1793), gcd2 (EM595_3146).
  D-Gluconic acid <=> 6-Phospho-D-gluconate. ATP + D-Gluconic acid <=> ADP + 6-Phospho-D-gluconate (R01737, EC 2.7.1.12). Catalysed by gluconokinase: gntK (EM595_0289).
  2-Dehydro-3-deoxy-D-gluconate <=> (4S)-4,6-Dihydroxy-2,5-dioxohexanoate. 2-Dehydro-3-deoxy-D-gluconate + NAD+ <=> (4S)-4,6-Dihydroxy-2,5-dioxohexanoate + NADH + H+ (R01542, EC 1.1.1.127). Catalysed by 2-dehydro-3-deoxy-D-gluconate 5-dehydrogenase: kduD (EM595_1652).
  O-Phospho-L-serine <=> L-Cysteine. O-Phospho-L-serine + Hydrogen sulfide <=> L-Cysteine + Orthophosphate (R07274, EC 2.5.1.47). Catalysed by cysteine synthase: cysK.
  Thiamine <=> Thiamin monophosphate. ATP + Thiamine <=> ADP + Thiamin monophosphate (R02134, EC 2.7.1.89). Catalysed by thiamine kinase: EM595_1458.
  Thymine <=> Thymidine. Thymidine + Orthophosphate <=> Thymine + 2-Deoxy-D-ribose 1-phosphate (R01570, EC 2.4.2.2, 2.4.2.4). Catalysed by thymidine phosphorylase: deoA (EM595_0636); purine/pyrimidine-nucleoside phosphorylase: EM595_0926.
  Thymidine <=> dTMP. ATP + Thymidine <=> ADP + dTMP (R01567, EC 2.7.1.21). Catalysed by thymidine kinase: tdk (EM595_1986).
  dTTP <=> dTMP. dTTP + H2O <=> dTMP + Diphosphate (R11323, EC 3.6.1.9, 3.6.1.-). Catalysed by nucleoside triphosphate diphosphatase: mazG; nucleoside triphosphate pyrophosphatase: yceF1.
  dTMP <=> Thymine. dTMP + H2O <=> Thymine + 2-Deoxy-D-ribose 1-phosphate (R12956, EC 3.2.2.10). Catalysed by pyrimidine/purine-5'-nucleotide nucleosidase: ygdH.
  Thymidine <=> dTMP. dTMP + H2O <=> Thymidine + Orthophosphate (R01569, EC 3.1.3.5, 3.1.3.89, 3.1.3.-). Catalysed by 5'-nucleotidase: nagD; 5'/3'-nucleotidase: surE; 5'-deoxynucleotidase: EM595_2512; pyrimidine 5'-nucleotidase: yjjG; 5'-nucleotidase / UDP-sugar diphosphatase: ushA.
  7,8-Diaminononanoate <=> 8-Amino-7-(carboxyamino)nonanoate. 7,8-Diaminononanoate + CO2 <=> 8-Amino-7-(carboxyamino)nonanoate (R12933, EC 6.3.3.3). Catalysed by dethiobiotin synthetase: bioD, bioD2.
  3-Hydroxypimeloyl-CoA <=> 3-Oxopimeloyl-CoA. 3-Hydroxypimeloyl-CoA + NAD+ <=> 3-Oxopimeloyl-CoA + NADH + H+ (R05305, EC 1.1.1.35). Catalysed by 3-hydroxyacyl-CoA dehydrogenase / enoyl-CoA hydratase / 3-hydroxybutyryl-CoA epimerase: fadJ; 3-hydroxyacyl-CoA dehydrogenase / enoyl-CoA hydratase / 3-hydroxybutyryl-CoA epimerase / enoyl-CoA isomerase: fadB.
  3-Oxopimeloyl-CoA <=> Glutaryl-CoA. 3-Oxopimeloyl-CoA + CoA <=> Glutaryl-CoA + Acetyl-CoA (R05586, EC 2.3.1.16). Catalysed by acetyl-CoA acyltransferase: fadI, fadA.
  Biotin <=> Biotinyl-5'-AMP. ATP + Biotin <=> Diphosphate + Biotinyl-5'-AMP (R01074, EC 6.3.4.15). Catalysed by BirA family transcriptional regulator, biotin operon repressor / biotin---[acetyl-CoA-carboxylase] ligase: birA (EM595_3259).
  Biotinyl-5'-AMP <=> Holo-[carboxylase]. Biotinyl-5'-AMP + Apo-[carboxylase] <=> AMP + Holo-[carboxylase] (R05145, EC 6.3.4.15). Catalysed by BirA family transcriptional regulator, biotin operon repressor / biotin---[acetyl-CoA-carboxylase] ligase: birA.
  (S)-Allantoin <=> (R)(-)-Allantoin (R03925, EC 5.1.99.3). Catalysed by allantoin racemase: hyuE (EM595_0844).
  Allantoate <=> (S)-Ureidoglycine. Allantoate + H2O <=> (S)-Ureidoglycine + Ammonia + CO2 (R02423, EC 3.5.3.9). Catalysed by allantoate deiminase: EM595_0858.
  Urea <=> Urea-1-carboxylate. ATP + Urea + HCO3- <=> ADP + Orthophosphate + Urea-1-carboxylate (R00774, EC 6.3.4.6). Catalysed by urea/guanidine carboxylase: DUR1 (EM595_0656).
  Urea-1-carboxylate <=> CO2. Urea-1-carboxylate + H2O <=> 2 CO2 + 2 Ammonia (R00005, EC 3.5.1.54). Catalysed by allophanate hydrolase: atzF (EM595_0657).
  HCO3- <=> CO2. HCO3- + H+ <=> CO2 + H2O (R10092, EC 4.2.1.1). Catalysed by carbonic anhydrase: EM595_0512, yadF (EM595_0774); carbonic anhydrase: cah (EM595_0415).
  (S)-Ureidoglycine <=> Glycine. (S)-Ureidoglycine + Glyoxylate <=> Glycine + Oxalureate (R10908, EC 2.6.1.112). Catalysed by (S)-ureidoglycine---glyoxylate transaminase: pucG (EM595_0857).
  Starch <=> Dextrin. Starch <=> Dextrin + Maltose (R02112, EC 3.2.1.1). Catalysed by alpha-amylase: amyA (EM595_2208).
  Maltodextrin <=> Maltose. Maltodextrin + H2O <=> Maltose (R11262, EC 3.2.1.1). Catalysed by alpha-amylase: amyA.
  Maltose <=> D-Glucose. Maltose + H2O <=> 2 D-Glucose (R00028, EC 3.2.1.20). Catalysed by alpha-glucosidase: EM595_2980.
  Maltose <=> D-Glucose. Amylose + n D-Glucose <=> n Maltose (R05196, EC 2.4.1.25). Catalysed by 4-alpha-glucanotransferase: malQ.
  S-Adenosyl-L-homocysteine <=> S-Inosyl-L-homocysteine. S-Adenosyl-L-homocysteine + H2O <=> S-Inosyl-L-homocysteine + Ammonia (R00193, EC 3.5.4.28). Catalysed by 5-methylthioadenosine/S-adenosylhomocysteine deaminase: EM595_p0313.
  Tetrahydrobiopterin <=> 7,8-Dihydrobiopterin. Tetrahydrobiopterin + NADP+ <=> 7,8-Dihydrobiopterin + NADPH + H+ (R11765, EC 1.5.1.3). Catalysed by dihydrofolate reductase: folA.
  O-Acetyl-L-serine <=> S-Sulfo-L-cysteine. O-Acetyl-L-serine + Thiosulfate <=> S-Sulfo-L-cysteine + Acetate (R03132, EC 2.5.1.144). Catalysed by S-sulfo-L-cysteine synthase (O-acetyl-L-serine-dependent): cysM (EM595_2612).
  Naringenin <=> Naringenin 7-O-beta-D-glucoside. Naringenin 7-O-beta-D-glucoside + H2O <=> Naringenin + beta-D-Glucose (R13081, EC 3.2.1.21). Catalysed by beta-glucosidase: bglX, EM595_p0153.
  L-2,4-Diaminobutanoate <=> 1,3-Diaminopropane. L-2,4-Diaminobutanoate <=> 1,3-Diaminopropane + CO2 (R07650, EC 4.1.1.86). Catalysed by L-2,4-diaminobutyrate decarboxylase: ddc (EM595_p0459).
  (S)-4-Hydroxymandelonitrile <=> Dhurrin. Dhurrin + H2O <=> (S)-4-Hydroxymandelonitrile + beta-D-Glucose (R10035, EC 3.2.1.21). Catalysed by beta-glucosidase: bglX, EM595_p0153.
  Reduced FMN <=> FMN. Reduced FMN + NADP+ <=> FMN + NADPH + H+ (R05706, EC 1.5.1.38, 1.5.1.39). Catalysed by FMN reductase: ssuE; FMN reductase [NAD(P)H]: nfrA2.
  Reduced FMN <=> Prenylated FMNH2. Dimethylallyl phosphate + Reduced FMN <=> Prenylated FMNH2 + Orthophosphate (R11225, EC 2.5.1.129). Catalysed by flavin prenyltransferase: ubiX.
  L-Ribulose 5-phosphate <=> L-Ribulose. ATP + L-Ribulose <=> ADP + L-Ribulose 5-phosphate (R02439, EC 2.7.1.16). Catalysed by L-ribulokinase: araB.
  S-(Hydroxymethyl)glutathione <=> S-Formylglutathione. S-(Hydroxymethyl)glutathione + NAD+ <=> S-Formylglutathione + NADH + H+ (R06983, EC 1.1.1.284). Catalysed by S-(hydroxymethyl)glutathione dehydrogenase / alcohol dehydrogenase: frmA.
  S-Formylglutathione <=> Formate. S-Formylglutathione + H2O <=> Formate + Glutathione (R00527, EC 3.1.2.12). Catalysed by S-formylglutathione hydrolase: yeiG (EM595_2439).
  D-Galacturonate <=> D-Galactaro-1,5-lactone. D-Galacturonate + NAD+ <=> D-Galactaro-1,5-lactone + NADH + H+ (R10841, EC 1.1.1.203). Catalysed by uronate dehydrogenase: EM595_p0433.
  Molybdoenzyme molybdenum cofactor <=> Guanylyl molybdenum cofactor. Molybdoenzyme molybdenum cofactor + GTP <=> Guanylyl molybdenum cofactor + Diphosphate (R11581, EC 2.7.7.77). Catalysed by molybdenum cofactor guanylyltransferase: mobA (EM595_0020).
  Molybdoenzyme molybdenum cofactor <=> Cytidylyl molybdenum cofactor. Molybdoenzyme molybdenum cofactor + CTP <=> Cytidylyl molybdenum cofactor + Diphosphate (R11582, EC 2.7.7.76). Catalysed by molybdenum cofactor cytidylyltransferase: EM595_2967.
  5-Oxoproline <=> L-Glutamate. ATP + 5-Oxoproline + 2 H2O <=> ADP + Orthophosphate + L-Glutamate (R00251, EC 3.5.2.9). Catalysed by 5-oxoprolinase (ATP-hydrolysing) subunit A: EM595_1104; 5-oxoprolinase (ATP-hydrolysing) subunit B: ybgJ (EM595_1102); 5-oxoprolinase (ATP-hydrolysing) subunit C: ybgK (EM595_1103).
  Propanoate <=> Propanoyl-CoA. ATP + Propanoate + CoA <=> AMP + Diphosphate + Propanoyl-CoA (R00925, EC 6.2.1.1). Catalysed by acetyl-CoA synthetase: acs.
  Propanoate <=> Propanoyl phosphate. ATP + Propanoate <=> ADP + Propanoyl phosphate (R01353, EC 2.7.2.1). Catalysed by acetate kinase: ackA.
  D-Tagatose 6-phosphate <=> D-Tagatose 1,6-bisphosphate. D-Tagatose 6-phosphate + ATP <=> D-Tagatose 1,6-bisphosphate + ADP (R03236, EC 2.7.1.11). Catalysed by 6-phosphofructokinase 1: pfkA1, pfkA2.
  D-Tagatose 6-phosphate <=> D-Tagatose 1,6-bisphosphate. CTP + D-Tagatose 6-phosphate <=> CDP + D-Tagatose 1,6-bisphosphate (R03237, EC 2.7.1.11). Catalysed by 6-phosphofructokinase 1: pfkA1, pfkA2.
  D-Tagatose 6-phosphate <=> D-Tagatose 1,6-bisphosphate. UTP + D-Tagatose 6-phosphate <=> UDP + D-Tagatose 1,6-bisphosphate (R03238, EC 2.7.1.11). Catalysed by 6-phosphofructokinase 1: pfkA1, pfkA2.
  D-Tagatose 6-phosphate <=> D-Tagatose 1,6-bisphosphate. ITP + D-Tagatose 6-phosphate <=> IDP + D-Tagatose 1,6-bisphosphate (R03239, EC 2.7.1.11). Catalysed by 6-phosphofructokinase 1: pfkA1, pfkA2.
  myo-Inositol 4-phosphate <=> myo-Inositol. myo-Inositol 4-phosphate + H2O <=> myo-Inositol + Orthophosphate (R01186, EC 3.1.3.25). Catalysed by myo-inositol-1(or 4)-monophosphatase: suhB.
  Glycerone <=> Glycerol. Glycerol + NAD+ <=> Glycerone + NADH + H+ (R01034, EC 1.1.1.6). Catalysed by glycerol dehydrogenase: gldA (EM595_2144).
  Putrescine <=> N-Acetylputrescine. Acetyl-CoA + Putrescine <=> CoA + N-Acetylputrescine (R01154, EC 2.3.1.57). Catalysed by diamine N-acetyltransferase: speG (EM595_2740).
  Spermidine <=> 1,3-Diaminopropane + 4-Aminobutyraldehyde. Spermidine + Oxygen + H2O <=> 1,3-Diaminopropane + 4-Aminobutyraldehyde + Hydrogen peroxide (R01914, EC 1.5.99.6). Catalysed by spermidine dehydrogenase: EM595_p0027.
  Spermidine <=> 1,3-Diaminopropane + 4-Aminobutyraldehyde. Spermidine + Acceptor + H2O <=> 1,3-Diaminopropane + 4-Aminobutyraldehyde + Reduced acceptor (R01915, EC 1.5.99.6). Catalysed by spermidine dehydrogenase: EM595_p0027.
  3,4-Dihydroxymandelaldehyde <=> 3,4-Dihydroxyphenylethyleneglycol. 3,4-Dihydroxyphenylethyleneglycol + NAD+ <=> 3,4-Dihydroxymandelaldehyde + NADH + H+ (R04880, EC 1.1.1.1). Catalysed by S-(hydroxymethyl)glutathione dehydrogenase / alcohol dehydrogenase: frmA; acetaldehyde dehydrogenase / alcohol dehydrogenase: adhE.
  Creatinine <=> N-Methylhydantoin. Creatinine + H2O <=> N-Methylhydantoin + Ammonia (R02922, EC 3.5.4.21). Catalysed by cytosine/creatinine deaminase: codA.
  L-Glutamate 5-semialdehyde <=> L-Glutamate. L-Glutamate 5-semialdehyde + NAD+ + H2O <=> L-Glutamate + NADH + H+ (R00245, EC 1.2.1.88). Catalysed by RHH-type transcriptional regulator, proline utilization regulon repressor / proline dehydrogenase / delta 1-pyrroline-5-carboxylate dehydrogenase: putA.
  3'-Phosphoadenylyl sulfate <=> Adenylyl sulfate. 3'-Phosphoadenylyl sulfate + H2O <=> Adenylyl sulfate + Orthophosphate (R00508, EC 3.1.3.7). Catalysed by 3'(2'), 5'-bisphosphate nucleotidase: cysQ (EM595_3079).
  Galactitol <=> Galactitol 1-phosphate. Galactitol + Protein N(pi)-phospho-L-histidine <=> Galactitol 1-phosphate + Protein histidine (R05570, EC 2.7.1.200). Catalysed by galactitol PTS system EIIA component: EM595_p1062; galactitol PTS system EIIB component: EM595_p1061; galactitol PTS system EIIC component: EM595_p1060.
  D-Galactose <=> D-Tagatose (R13545, EC 5.3.1.4). Catalysed by L-arabinose isomerase: araA.
  Lactose <=> alpha-D-Glucose + D-Galactose. Lactose + H2O <=> alpha-D-Glucose + D-Galactose (R01678, EC 3.2.1.23). Catalysed by beta-galactosidase: lacZ (EM595_0911), lacZ1 (EM595_p0297).
  Raffinose <=> Sucrose. Raffinose + H2O <=> D-Galactose + Sucrose (R01103, EC 3.2.1.22). Catalysed by alpha-galactosidase: melA (EM595_p0315).
  Raffinose <=> Melibiose. Raffinose + H2O <=> Melibiose + D-Fructose (R02410, EC 3.2.1.26). Catalysed by beta-fructofuranosidase: cscA, scrB.
  Melibiose <=> D-Glucose. Melibiose + H2O <=> D-Galactose + D-Glucose (R01101, EC 3.2.1.22). Catalysed by alpha-galactosidase: melA.
  Stachyose <=> D-Gal alpha 1->6D-Gal alpha 1->6D-Glucose. Stachyose + H2O <=> D-Gal alpha 1->6D-Gal alpha 1->6D-Glucose + D-Fructose (R03635, EC 3.2.1.26). Catalysed by beta-fructofuranosidase: cscA, scrB.
  D-Gal alpha 1->6D-Gal alpha 1->6D-Glucose <=> D-Galactose. D-Gal alpha 1->6D-Gal alpha 1->6D-Glucose + H2O <=> D-Galactose + Melibiose (R05549, EC 3.2.1.22). Catalysed by alpha-galactosidase: melA.
  Raffinose <=> Stachyose. Stachyose + H2O <=> Raffinose + D-Galactose (R03634, EC 3.2.1.22). Catalysed by alpha-galactosidase: melA.
  sn-Glycerol 3-phosphate <=> Glycerone phosphate. sn-Glycerol 3-phosphate + NAD+ <=> Glycerone phosphate + NADH + H+ (R00842, EC 1.1.1.94). Catalysed by glycerol-3-phosphate dehydrogenase (NAD(P)+): gpsA (EM595_0089).
  sn-Glycerol 3-phosphate <=> Glycerone phosphate. sn-Glycerol 3-phosphate + NADP+ <=> Glycerone phosphate + NADPH + H+ (R00844, EC 1.1.1.94). Catalysed by glycerol-3-phosphate dehydrogenase (NAD(P)+): gpsA.
  sn-Glycerol 3-phosphate <=> Glycerol. ATP + Glycerol <=> ADP + sn-Glycerol 3-phosphate (R00847, EC 2.7.1.30). Catalysed by glycerol kinase: glpK (EM595_0106).
  sn-Glycerol 3-phosphate <=> Glycerone phosphate. sn-Glycerol 3-phosphate + FAD <=> Glycerone phosphate + FADH2 (R00848, EC 1.1.5.3). Catalysed by glycerol-3-phosphate dehydrogenase: glpD (EM595_0298).
  sn-Glycerol 3-phosphate <=> 1-Acyl-sn-glycerol 3-phosphate. Acyl phosphate + sn-Glycerol 3-phosphate <=> 1-Acyl-sn-glycerol 3-phosphate + Orthophosphate (R12241, EC 2.3.1.275). Catalysed by acyl phosphate:glycerol-3-phosphate acyltransferase: plsY (EM595_0524).
  1-Organyl-2-lyso-sn-glycero-3-phosphocholine <=> 1-Radyl-2-acyl-sn-glycero-3-phosphocholine. 1-Radyl-2-acyl-sn-glycero-3-phosphocholine + H2O <=> 1-Organyl-2-lyso-sn-glycero-3-phosphocholine + Carboxylate (R07387, EC 3.1.1.4). Catalysed by phospholipase A1/A2: pldA.
  1,2-Diacyl-sn-glycerol <=> Phosphatidate. ATP + 1,2-Diacyl-sn-glycerol <=> ADP + Phosphatidate (R02240, EC 2.7.1.107). Catalysed by diacylglycerol kinase (ATP): dgkA (EM595_3202).
  N-Acetyl-D-glucosamine 6-phosphate <=> D-Glucosamine 6-phosphate. N-Acetyl-D-glucosamine 6-phosphate + H2O <=> D-Glucosamine 6-phosphate + Acetate (R02059, EC 3.5.1.25). Catalysed by N-acetylglucosamine-6-phosphate deacetylase: nagA (EM595_1087).
  N-Acetyl-D-glucosamine 6-phosphate <=> N-Acetylmuramic acid 6-phosphate. (R)-Lactate + N-Acetyl-D-glucosamine 6-phosphate <=> N-Acetylmuramic acid 6-phosphate + H2O (R08555, EC 4.2.1.126). Catalysed by N-acetylmuramic acid 6-phosphate etherase: murQ (EM595_3159).
  3-(Methylthio)propanoate <=> 1,2-Dihydroxy-5-(methylthio)pent-1-en-3-one. 1,2-Dihydroxy-5-(methylthio)pent-1-en-3-one + Oxygen <=> 3-(Methylthio)propanoate + Formate + CO (R07363, EC 1.13.11.53). Catalysed by 1,2-dihydroxy-3-keto-5-methylthiopentene dioxygenase: EM595_0866.
  Phytic acid <=> Inositol 1,2,3,5,6-pentakisphosphate. Phytic acid + H2O <=> Inositol 1,2,3,5,6-pentakisphosphate + Orthophosphate (R03372, EC 3.1.3.26). Catalysed by 4-phytase / acid phosphatase: EM595_0941.
  Lactosylceramide <=> Globotriaosylceramide. H2O + Globotriaosylceramide <=> D-Galactose + Lactosylceramide (R05961, EC 3.2.1.22). Catalysed by alpha-galactosidase: melA.
  5-Dehydro-4-deoxy-D-glucuronate <=> (4S)-4,6-Dihydroxy-2,5-dioxohexanoate (R04383, EC 5.3.1.17). Catalysed by 4-deoxy-L-threo-5-hexosulose-uronate ketol-isomerase: kduI (EM595_1653).
  4-Deoxy-L-threo-hex-4-enopyranuronate <=> 5-Dehydro-4-deoxy-D-glucuronate (R13196, EC 4.2.99.25). Catalysed by unsaturated pyranuronate lyase: EM595_3150.
  CDP-diacylglycerol <=> Phosphatidylglycerophosphate. CDP-diacylglycerol + sn-Glycerol 3-phosphate <=> CMP + Phosphatidylglycerophosphate (R01801, EC 2.7.8.5). Catalysed by CDP-diacylglycerol---glycerol-3-phosphate 3-phosphatidyltransferase: pgsA (EM595_1361).
  Phosphatidylglycerophosphate <=> Phosphatidylglycerol. Phosphatidylglycerophosphate + H2O <=> Phosphatidylglycerol + Orthophosphate (R02029, EC 3.1.3.27). Catalysed by phosphatidylglycerophosphatase A: pgpA (EM595_0956); phosphatidylglycerophosphatase B: pgpB (EM595_1946).
  Cardiolipin <=> Phosphatidylglycerol. 2 Phosphatidylglycerol <=> Cardiolipin + Glycerol (R07390, EC 2.7.8.-). Catalysed by cardiolipin synthase A/B: ybhO (EM595_1172), cls (EM595_1976).
  Cardiolipin <=> Phosphatidylglycerol. Phosphatidylglycerol + Phosphatidylethanolamine <=> Cardiolipin + Ethanolamine (R11062, EC 2.7.8.-). Catalysed by cardiolipin synthase C: ymdC (EM595_1395).
  D-Glucose 6-phosphate <=> D-Glucose. ATP + D-Glucose <=> ADP + D-Glucose 6-phosphate (R00299, EC 2.7.1.2). Catalysed by glucokinase: glk.
  D-Glucose 6-phosphate <=> D-Fructose 6-phosphate (R00771, EC 5.3.1.9). Catalysed by glucose-6-phosphate isomerase: pgi.
  Lactosylceramide <=> Glucosylceramide. Lactosylceramide + H2O <=> Glucosylceramide + D-Galactose (R03355, EC 3.2.1.23). Catalysed by beta-galactosidase: lacZ, lacZ1.
  Glutathione <=> Cys-Gly. Glutathione + H2O <=> Cys-Gly + L-Glutamate (R00494, EC 3.4.19.13). Catalysed by gamma-glutamyltranspeptidase / glutathione hydrolase: ggt1 (EM595_0281), ggtA (EM595_3387).
  Cys-Gly <=> Glycine + L-Cysteine. Cys-Gly + H2O <=> L-Cysteine + Glycine (R00899, EC 3.4.11.1, 3.4.11.2, 3.4.11.23, 3.4.13.-). Catalysed by leucyl aminopeptidase: pepA (EM595_0583); aminopeptidase N: pepN (EM595_1311); dipeptidase D: pepD (EM595_0880); PepB aminopeptidase: pepB (EM595_2681).
  Glutathione <=> (5-L-Glutamyl)-L-amino acid. Glutathione + L-Amino acid <=> Cys-Gly + (5-L-Glutamyl)-L-amino acid (R01262, EC 2.3.2.2). Catalysed by gamma-glutamyltranspeptidase / glutathione hydrolase: ggt1, ggtA.
  Glutathione <=> R-S-Glutathione. RX + Glutathione <=> Halide + R-S-Glutathione (R03522, EC 2.5.1.18). Catalysed by glutathione S-transferase: EM595_0151, gstB (EM595_1713), gstA (EM595_3171), EM595_p0438, EM595_p0467.
  R-S-Glutathione <=> R-S-Cysteinylglycine. R-S-Glutathione + H2O <=> R-S-Cysteinylglycine + L-Glutamate (R03916, EC 2.3.2.2). Catalysed by gamma-glutamyltranspeptidase / glutathione hydrolase: ggt1, ggtA.
  R-S-Cysteinylglycine <=> S-Substituted L-cysteine. R-S-Cysteinylglycine + H2O <=> S-Substituted L-cysteine + Glycine (R04951, EC 3.4.11.1, 3.4.11.2, 3.4.11.23, 3.4.13.-). Catalysed by leucyl aminopeptidase: pepA; aminopeptidase N: pepN; dipeptidase D: pepD; PepB aminopeptidase: pepB.
  Glutathione disulfide <=> Glutathione. 2 Glutathione + NADP+ <=> Glutathione disulfide + NADPH + H+ (R00115, EC 1.8.1.7). Catalysed by glutathione reductase (NADPH): gor (EM595_0202), gor (EM595_p1049).
  Glutathione <=> 5-Oxoproline + Cys-Gly. Glutathione <=> Cys-Gly + 5-Oxoproline (R11861, EC 4.3.2.7). Catalysed by glutathione-specific gamma-glutamylcyclotransferase: chaC (EM595_1613).
  Glutathione disulfide <=> Glutathione. Hydrogen peroxide + 2 Glutathione <=> Glutathione disulfide + 2 H2O (R00274, EC 1.11.1.9). Catalysed by glutathione peroxidase: btuE (EM595_1670), gpo (EM595_p0238).
  Glutathione disulfide <=> Glutathione. 2 Glutathione + ROOH <=> Glutathione disulfide + H2O + ROH (R12578, EC 1.11.1.27). Catalysed by glutathione-dependent peroxiredoxin: EM595_0128.
  L-Fucono-1,5-lactone <=> L-Fuconate. L-Fucono-1,5-lactone + H2O <=> L-Fuconate (R10689, EC 3.1.1.120). Catalysed by L-fucono-1,5-lactonase: EM595_p0337.
  Nitroalkane <=> Nitrite. Ethylnitronate + Oxygen + Reduced FMN <=> Acetaldehyde + Nitrite + FMN + H2O (R00025, EC 1.13.12.16). Catalysed by nitronate monooxygenase: EM595_p0318.
  Pyridoxal <=> Pyridoxal phosphate. Pyridoxal phosphate + H2O <=> Pyridoxal + Orthophosphate (R00173, EC 3.1.3.74). Catalysed by pyridoxal phosphatase: ybhA (EM595_1149); sugar-phosphatase / pyridoxal phosphatase: yigL.
  4-Hydroxy-2-oxoglutarate <=> Glyoxylate. 4-Hydroxy-2-oxoglutarate <=> Pyruvate + Glyoxylate (R00470, EC 4.1.3.42). Catalysed by 2-dehydro-3-deoxyphosphogluconate aldolase / (4S)-4-hydroxy-2-oxoglutarate aldolase: eda.
  L-Asparagine <=> L-Aspartate. L-Asparagine + H2O <=> L-Aspartate + Ammonia (R00485, EC 3.5.1.1). Catalysed by L-asparaginase: ansA (EM595_2005); L-asparaginase / beta-aspartyl-peptidase: ybiK (EM595_1229).
  L-Asparagine <=> L-Aspartate. ATP + L-Aspartate + L-Glutamine + H2O <=> AMP + Diphosphate + L-Asparagine + L-Glutamate (R00578, EC 6.3.5.4). Catalysed by asparagine synthase (glutamine-hydrolysing): asnB (EM595_1084).
  ITP <=> IDP. ITP + H2O <=> IDP + Orthophosphate (R00719, EC 3.6.1.73). Catalysed by inosine/xanthosine triphosphatase: EM595_0660.
  ITP <=> IMP. ITP + H2O <=> IMP + Diphosphate (R00720, EC 3.6.1.66). Catalysed by XTP/dITP diphosphohydrolase: EM595_1764, rdgB; nucleoside triphosphate diphosphatase: mazG.
  ITP <=> IDP. ATP + IDP <=> ADP + ITP (R00722, EC 2.7.4.6). Catalysed by nucleoside-diphosphate kinase: ndk.
  Ethanol <=> Acetaldehyde. Ethanol + NADP+ <=> Acetaldehyde + NADPH + H+ (R00746, EC 1.1.1.2). Catalysed by alcohol/geraniol dehydrogenase (NADP+): yjgB (EM595_0200); alcohol dehydrogenase (NADP+): adhC (EM595_3186).
  Ethanol <=> Acetaldehyde. Ethanol + NAD+ <=> Acetaldehyde + NADH + H+ (R00754, EC 1.1.1.1). Catalysed by S-(hydroxymethyl)glutathione dehydrogenase / alcohol dehydrogenase: frmA; acetaldehyde dehydrogenase / alcohol dehydrogenase: adhE.
  D-Ribose <=> D-Ribose 5-phosphate. ATP + D-Ribose <=> ADP + D-Ribose 5-phosphate (R01051, EC 2.7.1.15). Catalysed by ribokinase: rbsK1 (EM595_0015), EM595_p0458.
  ADP-ribose <=> D-Ribose 5-phosphate. ADP-ribose + H2O <=> AMP + D-Ribose 5-phosphate (R01054, EC 3.6.1.13, 3.6.1.-). Catalysed by ADP-ribose diphosphatase: nudF (EM595_0540); ADP compounds hydrolase: nudE (EM595_0319).
  Butanal <=> Butanoyl-CoA. Butanal + CoA + NAD+ <=> Butanoyl-CoA + NADH + H+ (R01172, EC 1.2.1.10). Catalysed by acetaldehyde dehydrogenase / alcohol dehydrogenase: adhE.
  2-Oxosuccinamate <=> Oxaloacetate. 2-Oxosuccinamate + H2O <=> Oxaloacetate + Ammonia (R00348, EC 3.5.1.3). Catalysed by omega-amidase: yafV.
  Acyl-[acyl-carrier protein] <=> trans-2,3-Dehydroacyl-[acyl-carrier protein]. Acyl-[acyl-carrier protein] + NADP+ <=> trans-2,3-Dehydroacyl-[acyl-carrier protein] + NADPH + H+ (R01404, EC 1.3.1.10). Catalysed by enoyl-[acyl-carrier protein] reductase I: fabI.
  5-Methylcytosine <=> Thymine. 5-Methylcytosine + H2O <=> Thymine + Ammonia (R01411, EC 3.5.4.1). Catalysed by cytosine/creatinine deaminase: codA.
  D-Xylose <=> D-Xylulose (R01432, EC 5.3.1.5). Catalysed by xylose isomerase: xylA, EM595_p0453.
  Cob(I)alamin <=> Cobamide coenzyme. ATP + Cob(I)alamin <=> Triphosphate + Cobamide coenzyme (R01492, EC 2.5.1.17). Catalysed by cob(I)alamin adenosyltransferase: btuR.
  Deoxycytidine <=> dCMP. dCMP + H2O <=> Deoxycytidine + Orthophosphate (R01664, EC 3.1.3.5, 3.1.3.89, 3.1.3.-). Catalysed by 5'-nucleotidase: nagD; 5'/3'-nucleotidase: surE; 5'-deoxynucleotidase: EM595_2512; pyrimidine 5'-nucleotidase: yjjG; 5'-nucleotidase / UDP-sugar diphosphatase: ushA.
  Pyridoxal <=> Pyridoxine. Pyridoxine + NADP+ <=> Pyridoxal + NADPH + H+ (R01708, EC 1.1.1.65). Catalysed by pyridoxine 4-dehydrogenase: ydbC (EM595_1815).
  Pyridoxal <=> Pyridoxamine. Pyridoxamine + H2O + Oxygen <=> Pyridoxal + Ammonia + Hydrogen peroxide (R01710, EC 1.4.3.5). Catalysed by pyridoxamine 5'-phosphate oxidase: pdxH, EM595_p0350.
  Pyridoxal <=> Pyridoxine. Pyridoxine + Oxygen <=> Pyridoxal + Hydrogen peroxide (R01711, EC 1.4.3.5). Catalysed by pyridoxamine 5'-phosphate oxidase: pdxH, EM595_p0350.

The pathway described above: Metabolic pathways - Duffyella gerundensis
KEGG pathway ege01100
